Flagellar assembly - Streptococcus thermophilus CNRZ1066
KEGG pathway stc02040
Organism: Streptococcus thermophilus CNRZ1066 (Prokaryotes > Bacteria > Bacilli > Streptococcus)
Derived from the reference map by orthology, which does not show that the pathway is active here.
Class: Cellular Processes > Cell motility

Genes:
str0296: amino acid ABC transporter substrate binding protein, putative [K02424]
str1654: ABC transporter substrate-binding protein, amino acid [K02424]
rpoD (str1488): DNA directed RNA polymerase sigma 42 protein [K03086]
